AGORA2 Escherichia coli 96 154: Transport, periplasmatic (part 6 of 6)
Organism: Escherichia coli 96 154
1158 reactions.

975. Glucuronate transport in via proton symport SCH 57871 Glucuronide, periplasmatic (SCH_57871_GLCt2pp)
   H+ [periplasm] + SCH 57871 Glucuronide [periplasm] -> H+ [cytosol] + SCH 57871 Glucuronide [cytosol]

976. beta-glucuronidase reaction product export SCH 57871, periplasmatic (SCH_57871tepp)
   SCH 57871 [cytosol] -> SCH 57871 [periplasm]

977. SCH 57871 diffusion extracellular to periplasm (SCH_57871tex)
   SCH 57871 [extracellular space] <-> SCH 57871 [periplasm]

978. selenite diffusion extracellular to periplasm (SELNItex)
   selenite [extracellular space] <-> selenite [periplasm]

979. selenate diffusion extracellular to periplasm (SELtex)
   selenate [extracellular space] <-> selenate [periplasm]

980. D-serine diffusion extracellular to periplasm (SER_Dtex)
   D-serine [extracellular space] <-> D-serine [periplasm]

981. d_Serine transport via proton symport, periplasmatic (DSERt2rpp)
   H+ [periplasm] + D-serine [periplasm] <-> H+ [cytosol] + D-serine [cytosol]

982. L-serine diffusion extracellular to periplasm (SER_Ltex)
   L-serine [extracellular space] <-> L-serine [periplasm]

983. Major Facilitator (Mfs) Tcdb:2.A.18.8.1, periplasmatic (r2471pp)
   H+ [periplasm] + L-serine [periplasm] -> H+ [cytosol] + L-serine [cytosol]

984. Major Facilitator (Mfs) Tcdb:2.A.1.44.1, periplasmatic (r2526pp)
   L-serine [periplasm] <-> L-serine [cytosol]

985. Nw 1689 Acyl Glucuronide diffusion extracellular to periplasm (SFND_1689_GLCtex)
   Nw 1689 Acyl Glucuronide [extracellular space] <-> Nw 1689 Acyl Glucuronide [periplasm]

986. Glucuronate transport in via proton symport Nw 1689 Acyl Glucuronide, periplasmatic (SFND_1689_GLCt2pp)
   H+ [periplasm] + Nw 1689 Acyl Glucuronide [periplasm] -> H+ [cytosol] + Nw 1689 Acyl Glucuronide [cytosol]

987. beta-glucuronidase reaction product export Nw 1689 (N-Dealkylated Safinamide), periplasmatic (SFND_1689tepp)
   Nw 1689 (N-Dealkylated Safinamide) [cytosol] -> Nw 1689 (N-Dealkylated Safinamide) [periplasm]

988. Nw 1689 (N-Dealkylated Safinamide) diffusion extracellular to periplasm (SFND_1689tex)
   Nw 1689 (N-Dealkylated Safinamide) [extracellular space] <-> Nw 1689 (N-Dealkylated Safinamide) [periplasm]

989. Sulfathiazole Glucuronide diffusion extracellular to periplasm (SFTZ_GLCtex)
   Sulfathiazole Glucuronide [extracellular space] <-> Sulfathiazole Glucuronide [periplasm]

990. Glucuronate transport in via proton symport Sulfathiazole Glucuronide, periplasmatic (SFTZ_GLCt2pp)
   H+ [periplasm] + Sulfathiazole Glucuronide [periplasm] -> H+ [cytosol] + Sulfathiazole Glucuronide [cytosol]

991. beta-glucuronidase reaction product export Sulfathiazole, periplasmatic (SFTZtepp)
   Sulfathiazole [cytosol] -> Sulfathiazole [periplasm]

992. Sulfathiazole diffusion extracellular to periplasm (SFTZtex)
   Sulfathiazole [extracellular space] <-> Sulfathiazole [periplasm]

993. Siroheme diffusion extracellular to periplasm (SHEMEtex)
   Siroheme [extracellular space] <-> Siroheme [periplasm]

994. Siroheme transport via ABC system, periplasmatic (SHEMEabcpp)
   ATP [cytosol] + H2O [cytosol] + Siroheme [periplasm] -> ADP [cytosol] + H+ [cytosol] + phosphate [cytosol] + Siroheme [cytosol]

995. simvastatin-acyl-glucuronide diffusion extracellular to periplasm (SIMVGLUCtex)
   simvastatin-acyl-glucuronide [extracellular space] <-> simvastatin-acyl-glucuronide [periplasm]

996. Glucuronate transport in via proton symport simvastatin-acyl-glucuronide, periplasmatic (SIMVGLUCt2pp)
   H+ [periplasm] + simvastatin-acyl-glucuronide [periplasm] -> H+ [cytosol] + simvastatin-acyl-glucuronide [cytosol]

997. 2-Sulfamoylacetylphenol Glucuronide diffusion extracellular to periplasm (SMAP_GLCtex)
   2-Sulfamoylacetylphenol Glucuronide [extracellular space] <-> 2-Sulfamoylacetylphenol Glucuronide [periplasm]

998. Glucuronate transport in via proton symport 2-Sulfamoylacetylphenol Glucuronide, periplasmatic (SMAP_GLCt2pp)
   H+ [periplasm] + 2-Sulfamoylacetylphenol Glucuronide [periplasm] -> H+ [cytosol] + 2-Sulfamoylacetylphenol Glucuronide [cytosol]

999. beta-glucuronidase reaction product export 2-Sulfamoylacetylphenol, periplasmatic (SMAPtepp)
   2-Sulfamoylacetylphenol [cytosol] -> 2-Sulfamoylacetylphenol [periplasm]

1000. 2-Sulfamoylacetylphenol diffusion extracellular to periplasm (SMAPtex)
   2-Sulfamoylacetylphenol [extracellular space] <-> 2-Sulfamoylacetylphenol [periplasm]

1001. beta-glucuronidase reaction product export simvastatin dihydroxy acid form, periplasmatic (SMVACIDtepp)
   simvastatin dihydroxy acid form [cytosol] -> simvastatin dihydroxy acid form [periplasm]

1002. simvastatin dihydroxy acid form diffusion extracellular to periplasm (SMVACIDtex)
   simvastatin dihydroxy acid form [extracellular space] <-> simvastatin dihydroxy acid form [periplasm]

1003. SN38 glucuronide diffusion extracellular to periplasm (SN38Gtex)
   SN38 glucuronide [extracellular space] <-> SN38 glucuronide [periplasm]

1004. Glucuronate transport in via proton symport SN38 glucuronide, periplasmatic (SN38Gt2pp)
   H+ [periplasm] + SN38 glucuronide [periplasm] -> H+ [cytosol] + SN38 glucuronide [cytosol]

1005. beta-glucuronidase reaction product export SN-38 (active metabolite of irinotecan), periplasmatic (SN38tepp)
   SN-38 [cytosol] -> SN-38 [periplasm]

1006. SN-38 diffusion extracellular to periplasm (SN38tex)
   SN-38 [extracellular space] <-> SN-38 [periplasm]

1007. sulfate diffusion extracellular to periplasm (SO4tex)
   sulfate [extracellular space] <-> sulfate [periplasm]

1008. sulfate transport in via proton symport, periplasmatic (SO4t2pp)
   H+ [periplasm] + sulfate [periplasm] <-> H+ [cytosol] + sulfate [cytosol]

1009. sulfate transport via ABC system, periplasmatic (SULabcpp), EC 3.6.3.25
   ATP [cytosol] + H2O [cytosol] + sulfate [periplasm] -> ADP [cytosol] + H+ [cytosol] + phosphate [cytosol] + sulfate [cytosol]

1010. Spermidine diffusion extracellular to periplasm (SPMDtex)
   Spermidine [extracellular space] <-> Spermidine [periplasm]

1011. spermidine transport via ABC system, periplasmatic (SPMDabcpp), EC 3.6.3.31
   ATP [cytosol] + H2O [cytosol] + Spermidine [periplasm] -> ADP [cytosol] + H+ [cytosol] + phosphate [cytosol] + Spermidine [cytosol]

1012. Sulfinpyrazone Glucuronide diffusion extracellular to periplasm (SPZ_GLCtex)
   Sulfinpyrazone Glucuronide [extracellular space] <-> Sulfinpyrazone Glucuronide [periplasm]

1013. Glucuronate transport in via proton symport Sulfinpyrazone Glucuronide, periplasmatic (SPZ_GLCt2pp)
   H+ [periplasm] + Sulfinpyrazone Glucuronide [periplasm] -> H+ [cytosol] + Sulfinpyrazone Glucuronide [cytosol]

1014. Sulfinpyrazone Sulfone Glucuronide diffusion extracellular to periplasm (SPZ_SFN_GLCtex)
   Sulfinpyrazone Sulfone Glucuronide [extracellular space] <-> Sulfinpyrazone Sulfone Glucuronide [periplasm]

1015. Glucuronate transport in via proton symport Sulfinpyrazone Sulfone Glucuronide, periplasmatic (SPZ_SFN_GLCt2pp)
   H+ [periplasm] + Sulfinpyrazone Sulfone Glucuronide [periplasm] -> H+ [cytosol] + Sulfinpyrazone Sulfone Glucuronide [cytosol]

1016. beta-glucuronidase reaction product export Sulfinpyrazone Sulfone, periplasmatic (SPZ_SFNtepp)
   Sulfinpyrazone Sulfone [cytosol] -> Sulfinpyrazone Sulfone [periplasm]

1017. Sulfinpyrazone Sulfone diffusion extracellular to periplasm (SPZ_SFNtex)
   Sulfinpyrazone Sulfone [extracellular space] <-> Sulfinpyrazone Sulfone [periplasm]

1018. beta-glucuronidase reaction product export Sulfinpyrazone, periplasmatic (SPZtepp)
   Sulfinpyrazone [cytosol] -> Sulfinpyrazone [periplasm]

1019. Sulfinpyrazone diffusion extracellular to periplasm (SPZtex)
   Sulfinpyrazone [extracellular space] <-> Sulfinpyrazone [periplasm]

1020. Sitagliptin M3 (Ether Glucuronide Conjugate Of A Hydroxylated Derivative) diffusion extracellular to periplasm (STG_M3tex)
   Sitagliptin M3 (Ether Glucuronide Conjugate Of A Hydroxylated Derivative) [extracellular space] <-> Sitagliptin M3 (Ether Glucuronide Conjugate Of A Hydroxylated Derivative) [periplasm]

1021. Glucuronate transport in via proton symport Sitagliptin M3 (Ether Glucuronide Conjugate Of A Hydroxylated Derivative), periplasm... <Preview truncated at 128 characters> (STG_M3t2pp)
   H+ [periplasm] + Sitagliptin M3 (Ether Glucuronide Conjugate Of A Hydroxylated Derivative) [periplasm] -> H+ [cytosol] + Sitagliptin M3 (Ether Glucuronide Conjugate Of A Hydroxylated Derivative) [cytosol]

1022. Sitagliptin M4 (N-Carbomyl Glucuronide Conjugate) diffusion extracellular to periplasm (STG_M4tex)
   Sitagliptin M4 (N-Carbomyl Glucuronide Conjugate) [extracellular space] <-> Sitagliptin M4 (N-Carbomyl Glucuronide Conjugate) [periplasm]

1023. Glucuronate transport in via proton symport Sitagliptin M4 (N-Carbomyl Glucuronide Conjugate), periplasmatic (STG_M4t2pp)
   H+ [periplasm] + Sitagliptin M4 (N-Carbomyl Glucuronide Conjugate) [periplasm] -> H+ [cytosol] + Sitagliptin M4 (N-Carbomyl Glucuronide Conjugate) [cytosol]

1024. beta-glucuronidase reaction product export Sitagliptin, periplasmatic (STGtepp)
   Sitagliptin [cytosol] -> Sitagliptin [periplasm]

1025. Sitagliptin diffusion extracellular to periplasm (STGtex)
   Sitagliptin [extracellular space] <-> Sitagliptin [periplasm]

1026. Stachyose diffusion extracellular to periplasm (STYStex)
   Stachyose [extracellular space] <-> Stachyose [periplasm]

1027. stachyose transport via ABC system (import), periplasmatic (STYSabcpp)
   ATP [cytosol] + H2O [cytosol] + Stachyose [periplasm] -> ADP [cytosol] + H+ [cytosol] + phosphate [cytosol] + Stachyose [cytosol]

1028. Sucrose diffusion extracellular to periplasm (SUCRtex)
   Sucrose [extracellular space] <-> Sucrose [periplasm]

1029. sucrose transport via PEP:Pyr PTS, periplasmatic (SUCptspp)
   Phosphoenolpyruvate [cytosol] + Sucrose [periplasm] -> Pyruvate [cytosol] + Sucrose 6-phosphate [cytosol]

1030. sulfoacetate diffusion extracellular to periplasm (SULFACtex)
   sulfoacetate [extracellular space] <-> sulfoacetate [periplasm]

1031. sulfoacetate transport via ABC system, periplasmatic (SULFACabcpp)
   ATP [cytosol] + H2O [cytosol] + sulfoacetate [periplasm] -> ADP [cytosol] + H+ [cytosol] + phosphate [cytosol] + sulfoacetate [cytosol]

1032. S-4-Hydroxywarfarin Glucuronate diffusion extracellular to periplasm (S_4OH_WARF_GLCtex)
   S-4-Hydroxywarfarin Glucuronate [extracellular space] <-> S-4-Hydroxywarfarin Glucuronate [periplasm]

1033. Glucuronate transport in via proton symport S-4-Hydroxywarfarin Glucuronate, periplasmatic (S_4OH_WARF_GLCt2pp)
   S-4-Hydroxywarfarin Glucuronate [periplasm] + H+ [periplasm] -> S-4-Hydroxywarfarin Glucuronate [cytosol] + H+ [cytosol]

1034. beta-glucuronidase reaction product export S-4-Hydroxywarfarin, periplasmatic (S_4OH_WARFtepp)
   S-4-Hydroxywarfarin [cytosol] -> S-4-Hydroxywarfarin [periplasm]

1035. S-4-Hydroxywarfarin diffusion extracellular to periplasm (S_4OH_WARFtex)
   S-4-Hydroxywarfarin [extracellular space] <-> S-4-Hydroxywarfarin [periplasm]

1036. S-6-Hydroxywarfarin Glucuronate diffusion extracellular to periplasm (S_6OH_WARF_GLCtex)
   S-6-Hydroxywarfarin Glucuronate [extracellular space] <-> S-6-Hydroxywarfarin Glucuronate [periplasm]

1037. Glucuronate transport in via proton symport S-6-Hydroxywarfarin Glucuronate, periplasmatic (S_6OH_WARF_GLCt2pp)
   S-6-Hydroxywarfarin Glucuronate [periplasm] + H+ [periplasm] -> S-6-Hydroxywarfarin Glucuronate [cytosol] + H+ [cytosol]

1038. beta-glucuronidase reaction product export S-6-Hydroxywarfarin, periplasmatic (S_6OH_WARFtepp)
   S-6-Hydroxywarfarin [cytosol] -> S-6-Hydroxywarfarin [periplasm]

1039. S-6-Hydroxywarfarin diffusion extracellular to periplasm (S_6OH_WARFtex)
   S-6-Hydroxywarfarin [extracellular space] <-> S-6-Hydroxywarfarin [periplasm]

1040. D-Tagaturonate diffusion extracellular to periplasm (TAGURtex)
   D-Tagaturonate [extracellular space] <-> D-Tagaturonate [periplasm]

1041. D-Tagaturonate transport via ABC system, periplasmatic (TAGURabcpp)
   ATP [cytosol] + H2O [cytosol] + D-Tagaturonate [periplasm] -> ADP [cytosol] + H+ [cytosol] + phosphate [cytosol] + D-Tagaturonate [cytosol]

1042. N-(2-Methyl-3-Chlorophenyl)-Anthranilic Acid diffusion extracellular to periplasm (TATtex)
   N-(2-Methyl-3-Chlorophenyl)-Anthranilic Acid [extracellular space] <-> N-(2-Methyl-3-Chlorophenyl)-Anthranilic Acid [periplasm]

1043. Glucuronate transport in via proton symport N-(2-Methyl-3-Chlorophenyl)-Anthranilic Acid, periplasmatic (TATt2pp)
   H+ [periplasm] + N-(2-Methyl-3-Chlorophenyl)-Anthranilic Acid [periplasm] -> H+ [cytosol] + N-(2-Methyl-3-Chlorophenyl)-Anthranilic Acid [cytosol]

1044. Taurine diffusion extracellular to periplasm (TAURtex)
   Taurine [extracellular space] <-> Taurine [periplasm]

1045. taurine transport via ABC system, periplasmatic (TAURabcpp), EC 3.6.3.36
   ATP [cytosol] + H2O [cytosol] + Taurine [periplasm] -> ADP [cytosol] + H+ [cytosol] + phosphate [cytosol] + Taurine [cytosol]

1046. Taurocholate diffusion extracellular to periplasm (TCHOLAtex)
   taurocholate [extracellular space] <-> taurocholate [periplasm]

1047. taurochenodeoxycholate diffusion extracellular to periplasm (TDCHOLAtex)
   taurochenodeoxycholate [extracellular space] <-> taurochenodeoxycholate [periplasm]

1048. Taurodeoxycholic acid diffusion extracellular to periplasm (TDECHOLAtex)
   Taurodeoxycholic acid [extracellular space] <-> Taurodeoxycholic acid [periplasm]

1049. Troglitazone Glucuronide diffusion extracellular to periplasm (TGZ_GLCtex)
   Troglitazone Glucuronide [extracellular space] <-> Troglitazone Glucuronide [periplasm]

1050. Glucuronate transport in via proton symport Troglitazone Glucuronide, periplasmatic (TGZ_GLCt2pp)
   H+ [periplasm] + Troglitazone Glucuronide [periplasm] -> H+ [cytosol] + Troglitazone Glucuronide [cytosol]

1051. beta-glucuronidase reaction product export Troglitazone, periplasmatic (TGZtepp)
   Troglitazone [cytosol] -> Troglitazone [periplasm]

1052. Troglitazone diffusion extracellular to periplasm (TGZtex)
   Troglitazone [extracellular space] <-> Troglitazone [periplasm]

1053. Tetrahydrofolate secretion, periplasmatic (THFtepp)
   5,6,7,8-Tetrahydrofolate [cytosol] -> 5,6,7,8-Tetrahydrofolate [periplasm]

1054. 5,6,7,8-Tetrahydrofolate diffusion extracellular to periplasm (THFtex)
   5,6,7,8-Tetrahydrofolate [extracellular space] <-> 5,6,7,8-Tetrahydrofolate [periplasm]

1055. Thiamin diffusion extracellular to periplasm (THMtex)
   Thiamin [extracellular space] <-> Thiamin [periplasm]

1056. thiamine transport via ABC system, periplasmatic (THMabcpp)
   ATP [cytosol] + H2O [cytosol] + Thiamin [periplasm] -> ADP [cytosol] + H+ [cytosol] + phosphate [cytosol] + Thiamin [cytosol]

1057. Thiamine export via diffusion, periplasmatic (THMtepp)
   Thiamin [cytosol] -> Thiamin [periplasm]

1058. L-threonine diffusion extracellular to periplasm (THR_Ltex)
   L-threonine [extracellular space] <-> L-threonine [periplasm]

1059. L-threonine reversible transport via proton symport, periplasmatic (THRt2rpp)
   H+ [periplasm] + L-threonine [periplasm] <-> H+ [cytosol] + L-threonine [cytosol]

1060. beta-glucuronidase reaction product export thiomethyl-sulphoxide-conjugate-acetaminophen, periplasmatic (THSACMPtepp)
   thiomethyl-sulphoxide-conjugate-acetaminophen [cytosol] -> thiomethyl-sulphoxide-conjugate-acetaminophen [periplasm]

1061. thiomethyl-sulphoxide-conjugate-acetaminophen diffusion extracellular to periplasm (THSACMPtex)
   thiomethyl-sulphoxide-conjugate-acetaminophen [extracellular space] <-> thiomethyl-sulphoxide-conjugate-acetaminophen [periplasm]

1062. Thymidine diffusion extracellular to periplasm (THYMDtex)
   Thymidine [extracellular space] <-> Thymidine [periplasm]

1063. Thymidine Transport in via Proton Symport Reversible, periplasmatic (THMDt2rpp)
   H+ [periplasm] + Thymidine [periplasm] <-> H+ [cytosol] + Thymidine [cytosol]

1064. Thymidine Transport in via Sodium Symport, periplasmatic (THMDt4pp)
   Sodium [periplasm] + Thymidine [periplasm] -> Sodium [cytosol] + Thymidine [cytosol]

1065. beta-glucuronidase reaction product export Tolfenamic Acid 1A, periplasmatic (TLF_A_1Atepp)
   Tolfenamic Acid 1A [cytosol] -> Tolfenamic Acid 1A [periplasm]

1066. Tolfenamic Acid 1A diffusion extracellular to periplasm (TLF_A_1Atex)
   Tolfenamic Acid 1A [extracellular space] <-> Tolfenamic Acid 1A [periplasm]

1067. beta-glucuronidase reaction product export Tolfenamic Acid 1B, periplasmatic (TLF_A_1Btepp)
   Tolfenamic Acid 1B [cytosol] -> Tolfenamic Acid 1B [periplasm]

1068. Tolfenamic Acid 1B diffusion extracellular to periplasm (TLF_A_1Btex)
   Tolfenamic Acid 1B [extracellular space] <-> Tolfenamic Acid 1B [periplasm]

1069. beta-glucuronidase reaction product export Tolfenamic Acid 1X, periplasmatic (TLF_A_1Xtepp)
   Tolfenamic Acid 1X [cytosol] -> Tolfenamic Acid 1X [periplasm]

1070. Tolfenamic Acid 1X diffusion extracellular to periplasm (TLF_A_1Xtex)
   Tolfenamic Acid 1X [extracellular space] <-> Tolfenamic Acid 1X [periplasm]

1071. beta-glucuronidase reaction product export Tolfenamic Acid 2A, periplasmatic (TLF_A_2Atepp)
   Tolfenamic Acid 2A [cytosol] -> Tolfenamic Acid 2A [periplasm]

1072. Tolfenamic Acid 2A diffusion extracellular to periplasm (TLF_A_2Atex)
   Tolfenamic Acid 2A [extracellular space] <-> Tolfenamic Acid 2A [periplasm]

1073. beta-glucuronidase reaction product export Tolfenamic Acid 2, periplasmatic (TLF_A_2tepp)
   Tolfenamic Acid 2 [cytosol] -> Tolfenamic Acid 2 [periplasm]

1074. Tolfenamic Acid 2 diffusion extracellular to periplasm (TLF_A_2tex)
   Tolfenamic Acid 2 [extracellular space] <-> Tolfenamic Acid 2 [periplasm]

1075. beta-glucuronidase reaction product export Tolfenamic Acid 3, periplasmatic (TLF_A_3tepp)
   Tolfenamic Acid 3 [cytosol] -> Tolfenamic Acid 3 [periplasm]

1076. Tolfenamic Acid 3 diffusion extracellular to periplasm (TLF_A_3tex)
   Tolfenamic Acid 3 [extracellular space] <-> Tolfenamic Acid 3 [periplasm]

1077. beta-glucuronidase reaction product export Tolfenamic Acid 4, periplasmatic (TLF_A_4tepp)
   Tolfenamic Acid 4 [cytosol] -> Tolfenamic Acid 4 [periplasm]

1078. Tolfenamic Acid 4 diffusion extracellular to periplasm (TLF_A_4tex)
   Tolfenamic Acid 4 [extracellular space] <-> Tolfenamic Acid 4 [periplasm]

1079. N-(2-Hydroxymethyl-3-Chlorophenyl)-Anthranilic Acid  diffusion extracellular to periplasm (TLF_A_M1tex)
   N-(2-Hydroxymethyl-3-Chlorophenyl)-Anthranilic Acid [extracellular space] <-> N-(2-Hydroxymethyl-3-Chlorophenyl)-Anthranilic Acid [periplasm]

1080. Glucuronate transport in via proton symport N-(2-Hydroxymethyl-3-Chlorophenyl)-Anthranilic Acid, periplasmatic (TLF_A_M1t2pp)
   H+ [periplasm] + N-(2-Hydroxymethyl-3-Chlorophenyl)-Anthranilic Acid [periplasm] -> H+ [cytosol] + N-(2-Hydroxymethyl-3-Chlorophenyl)-Anthranilic Acid [cytosol]

1081. N-(2-Hydroxymethyl-3-Chloro-4-Hydroxyphenyl)-Anthranilic Acid  diffusion extracellular to periplasm (TLF_A_M2tex)
   N-(2-Hydroxymethyl-3-Chloro-4-Hydroxyphenyl)-Anthranilic Acid [extracellular space] <-> N-(2-Hydroxymethyl-3-Chloro-4-Hydroxyphenyl)-Anthranilic Acid [periplasm]

1082. Glucuronate transport in via proton symport N-(2-Hydroxymethyl-3-Chloro-4-Hydroxyphenyl)-Anthranilic Acid, periplasmatic (TLF_A_M2t2pp)
   H+ [periplasm] + N-(2-Hydroxymethyl-3-Chloro-4-Hydroxyphenyl)-Anthranilic Acid [periplasm] -> H+ [cytosol] + N-(2-Hydroxymethyl-3-Chloro-4-Hydroxyphenyl)-Anthranilic Acid [cytosol]

1083. N-(2-Formyl-3-Chlorophenyl) Anthranilic Acid  diffusion extracellular to periplasm (TLF_A_M3tex)
   N-(2-Formyl-3-Chlorophenyl) Anthranilic Acid [extracellular space] <-> N-(2-Formyl-3-Chlorophenyl) Anthranilic Acid [periplasm]

1084. Glucuronate transport in via proton symport N-(2-Formyl-3-Chlorophenyl) Anthranilic Acid, periplasmatic (TLF_A_M3t2pp)
   H+ [periplasm] + N-(2-Formyl-3-Chlorophenyl) Anthranilic Acid [periplasm] -> H+ [cytosol] + N-(2-Formyl-3-Chlorophenyl) Anthranilic Acid [cytosol]

1085. Tolfenamic Acid M4A diffusion extracellular to periplasm (TLF_A_M4Atex)
   Tolfenamic Acid M4A [extracellular space] <-> Tolfenamic Acid M4A [periplasm]

1086. Glucuronate transport in via proton symport Tolfenamic Acid M4A, periplasmatic (TLF_A_M4At2pp)
   H+ [periplasm] + Tolfenamic Acid M4A [periplasm] -> H+ [cytosol] + Tolfenamic Acid M4A [cytosol]

1087. N-(2-Methyl-3- Chloro-4-Hydroxyphenyl)-Anthranilic Acid  diffusion extracellular to periplasm (TLF_A_M4tex)
   N-(2-Methyl-3- Chloro-4-Hydroxyphenyl)-Anthranilic Acid [extracellular space] <-> N-(2-Methyl-3- Chloro-4-Hydroxyphenyl)-Anthranilic Acid [periplasm]

1088. Glucuronate transport in via proton symport N-(2-Methyl-3- Chloro-4-Hydroxyphenyl)-Anthranilic Acid, periplasmatic (TLF_A_M4t2pp)
   H+ [periplasm] + N-(2-Methyl-3- Chloro-4-Hydroxyphenyl)-Anthranilic Acid [periplasm] -> H+ [cytosol] + N-(2-Methyl-3- Chloro-4-Hydroxyphenyl)-Anthranilic Acid [cytosol]

1089. Tolfenamic Acid M5A diffusion extracellular to periplasm (TLF_A_M5Atex)
   Tolfenamic Acid M5A [extracellular space] <-> Tolfenamic Acid M5A [periplasm]

1090. Glucuronate transport in via proton symport Tolfenamic Acid M5A, periplasmatic (TLF_A_M5At2pp)
   H+ [periplasm] + Tolfenamic Acid M5A [periplasm] -> H+ [cytosol] + Tolfenamic Acid M5A [cytosol]

1091. Tolfenamic Acid M5B diffusion extracellular to periplasm (TLF_A_M5Btex)
   Tolfenamic Acid M5B [extracellular space] <-> Tolfenamic Acid M5B [periplasm]

1092. Glucuronate transport in via proton symport Tolfenamic Acid M5B, periplasmatic (TLF_A_M5Bt2pp)
   H+ [periplasm] + Tolfenamic Acid M5B [periplasm] -> H+ [cytosol] + Tolfenamic Acid M5B [cytosol]

1093. N-(2-Methyl-3-Chloro-5-Hydroxyphenyl)-Anthranilic Acid  diffusion extracellular to periplasm (TLF_A_M5tex)
   N-(2-Methyl-3-Chloro-5-Hydroxyphenyl)-Anthranilic Acid [extracellular space] <-> N-(2-Methyl-3-Chloro-5-Hydroxyphenyl)-Anthranilic Acid [periplasm]

1094. Glucuronate transport in via proton symport N-(2-Methyl-3-Chloro-5-Hydroxyphenyl)-Anthranilic Acid, periplasmatic (TLF_A_M5t2pp)
   H+ [periplasm] + N-(2-Methyl-3-Chloro-5-Hydroxyphenyl)-Anthranilic Acid [periplasm] -> H+ [cytosol] + N-(2-Methyl-3-Chloro-5-Hydroxyphenyl)-Anthranilic Acid [cytosol]

1095. beta-glucuronidase reaction product export N-(2-Methyl-3-Chloro-5-Hydroxyphenyl)-Anthranilic Acid, periplasmatic (TLF_A_M5tepp)
   N-(2-Methyl-3-Chloro-5-Hydroxyphenyl)-Anthranilic Acid [cytosol] -> N-(2-Methyl-3-Chloro-5-Hydroxyphenyl)-Anthranilic Acid [periplasm]

1096. N-(2-Carboxy-3-Chlorophenyl)-Anthranilic Acid  diffusion extracellular to periplasm (TLF_A_M6tex)
   N-(2-Carboxy-3-Chlorophenyl)-Anthranilic Acid [extracellular space] <-> N-(2-Carboxy-3-Chlorophenyl)-Anthranilic Acid [periplasm]

1097. Glucuronate transport in via proton symport N-(2-Carboxy-3-Chlorophenyl)-Anthranilic Acid, periplasmatic (TLF_A_M6t2pp)
   H+ [periplasm] + N-(2-Carboxy-3-Chlorophenyl)-Anthranilic Acid [periplasm] -> H+ [cytosol] + N-(2-Carboxy-3-Chlorophenyl)-Anthranilic Acid [cytosol]

1098. N-(2-Methyl-3-Chloro-4-Metoxyphenyl)-Anthranilic Acid  diffusion extracellular to periplasm (TLF_A_M9tex)
   N-(2-Methyl-3-Chloro-4-Metoxyphenyl)-Anthranilic Acid [extracellular space] <-> N-(2-Methyl-3-Chloro-4-Metoxyphenyl)-Anthranilic Acid [periplasm]

1099. Glucuronate transport in via proton symport N-(2-Methyl-3-Chloro-4-Metoxyphenyl)-Anthranilic Acid, periplasmatic (TLF_A_M9t2pp)
   H+ [periplasm] + N-(2-Methyl-3-Chloro-4-Metoxyphenyl)-Anthranilic Acid [periplasm] -> H+ [cytosol] + N-(2-Methyl-3-Chloro-4-Metoxyphenyl)-Anthranilic Acid [cytosol]

1100. beta-glucuronidase reaction product export Tolfenamic Acid, periplasmatic (TLF_Atepp)
   Tolfenamic Acid [cytosol] -> Tolfenamic Acid [periplasm]

1101. Tolfenamic Acid diffusion extracellular to periplasm (TLF_Atex)
   Tolfenamic Acid [extracellular space] <-> Tolfenamic Acid [periplasm]

1102. Telmisartan Glucuronide diffusion extracellular to periplasm (TLMS_GLCtex)
   Telmisartan Glucuronide [extracellular space] <-> Telmisartan Glucuronide [periplasm]

1103. Glucuronate transport in via proton symport Telmisartan Glucuronide, periplasmatic (TLMS_GLCt2pp)
   H+ [periplasm] + Telmisartan Glucuronide [periplasm] -> H+ [cytosol] + Telmisartan Glucuronide [cytosol]

1104. beta-glucuronidase reaction product export Telmisartan, periplasmatic (TLMStepp)
   Telmisartan [cytosol] -> Telmisartan [periplasm]

1105. Telmisartan diffusion extracellular to periplasm (TLMStex)
   Telmisartan [extracellular space] <-> Telmisartan [periplasm]

1106. beta-glucuronidase reaction product export thiomethyl-conjugate-acetaminophen, periplasmatic (TMACMPtepp)
   thiomethyl-conjugate-acetaminophen [cytosol] -> thiomethyl-conjugate-acetaminophen [periplasm]

1107. thiomethyl-conjugate-acetaminophen diffusion extracellular to periplasm (TMACMPtex)
   thiomethyl-conjugate-acetaminophen [extracellular space] <-> thiomethyl-conjugate-acetaminophen [periplasm]

1108. Trimethylamine N-oxide diffusion extracellular to periplasm (TMAOtex)
   Trimethylamine N-oxide [extracellular space] <-> Trimethylamine N-oxide [periplasm]

1109. trimethylamine diffusion extracellular to periplasm (TMAtex)
   trimethylamine [extracellular space] <-> trimethylamine [periplasm]

1110. Tolcapone N-Acetyl Amino Glucuronide diffusion extracellular to periplasm (TOLCP_AC_GLCtex)
   Tolcapone N-Acetyl Amino Glucuronide [extracellular space] <-> Tolcapone N-Acetyl Amino Glucuronide [periplasm]

1111. Glucuronate transport in via proton symport Tolcapone N-Acetyl Amino Glucuronide, periplasmatic (TOLCP_AC_GLCt2pp)
   H+ [periplasm] + Tolcapone N-Acetyl Amino Glucuronide [periplasm] -> H+ [cytosol] + Tolcapone N-Acetyl Amino Glucuronide [cytosol]

1112. beta-glucuronidase reaction product export Tolcapone N-Acetyl Amino Metabolite, periplasmatic (TOLCP_ACtepp)
   Tolcapone N-Acetyl Amino Metabolite [cytosol] -> Tolcapone N-Acetyl Amino Metabolite [periplasm]

1113. Tolcapone N-Acetyl Amino Metabolite diffusion extracellular to periplasm (TOLCP_ACtex)
   Tolcapone N-Acetyl Amino Metabolite [extracellular space] <-> Tolcapone N-Acetyl Amino Metabolite [periplasm]

1114. Tolcapone Amine Glucuronide diffusion extracellular to periplasm (TOLCP_AM_GLCtex)
   Tolcapone Amine Glucuronide [extracellular space] <-> Tolcapone Amine Glucuronide [periplasm]

1115. Glucuronate transport in via proton symport Tolcapone Amine Glucuronide, periplasmatic (TOLCP_AM_GLCt2pp)
   H+ [periplasm] + Tolcapone Amine Glucuronide [periplasm] -> H+ [cytosol] + Tolcapone Amine Glucuronide [cytosol]

1116. beta-glucuronidase reaction product export Tolcapone Amine Derivative, periplasmatic (TOLCP_AMtepp)
   Tolcapone Amine Derivative [cytosol] -> Tolcapone Amine Derivative [periplasm]

1117. Tolcapone Amine Derivative diffusion extracellular to periplasm (TOLCP_AMtex)
   Tolcapone Amine Derivative [extracellular space] <-> Tolcapone Amine Derivative [periplasm]

1118. Tolcapone 3-Beta-D-Glucuronide diffusion extracellular to periplasm (TOLCP_GLCtex)
   Tolcapone 3-Beta-D-Glucuronide [extracellular space] <-> Tolcapone 3-Beta-D-Glucuronide [periplasm]

1119. Glucuronate transport in via proton symport Tolcapone 3-Beta-D-Glucuronide, periplasmatic (TOLCP_GLCt2pp)
   H+ [periplasm] + Tolcapone 3-Beta-D-Glucuronide [periplasm] -> H+ [cytosol] + Tolcapone 3-Beta-D-Glucuronide [cytosol]

1120. beta-glucuronidase reaction product export Tolcapone?Ñ?è, periplasmatic (TOLCPtepp)
   Tolcapone [cytosol] -> Tolcapone [periplasm]

1121. Tolcapone?Ñ?è diffusion extracellular to periplasm (TOLCPtex)
   Tolcapone [extracellular space] <-> Tolcapone [periplasm]

1122. beta-glucuronidase reaction product export Tempol Hydroxylamine, periplasmatic (TPNOHtepp)
   Tempol Hydroxylamine [cytosol] -> Tempol Hydroxylamine [periplasm]

1123. Tempol Hydroxylamine diffusion extracellular to periplasm (TPNOHtex)
   Tempol Hydroxylamine [extracellular space] <-> Tempol Hydroxylamine [periplasm]

1124. Tempol 1-O-Glucuronide And 4-O-Glucoside diffusion extracellular to periplasm (TPNO_1GLC_4Gtex)
   Tempol 1-O-Glucuronide And 4-O-Glucoside [extracellular space] <-> Tempol 1-O-Glucuronide And 4-O-Glucoside [periplasm]

1125. Glucuronate transport in via proton symport Tempol 1-O-Glucuronide And 4-O-Glucoside, periplasmatic (TPNO_1GLC_4Gt2pp)
   H+ [periplasm] + Tempol 1-O-Glucuronide And 4-O-Glucoside [periplasm] -> H+ [cytosol] + Tempol 1-O-Glucuronide And 4-O-Glucoside [cytosol]

1126. Tempol 4-O-Glucuronide diffusion extracellular to periplasm (TPNO_4GLCtex)
   Tempol 4-O-Glucuronide [extracellular space] <-> Tempol 4-O-Glucuronide [periplasm]

1127. Glucuronate transport in via proton symport Tempol 4-O-Glucuronide, periplasmatic (TPNO_4GLCt2pp)
   H+ [periplasm] + Tempol 4-O-Glucuronide [periplasm] -> H+ [cytosol] + Tempol 4-O-Glucuronide [cytosol]

1128. beta-glucuronidase reaction product export Tempol 4-O-Glucoside, periplasmatic (TPNO_4Gtepp)
   Tempol 4-O-Glucoside [cytosol] -> Tempol 4-O-Glucoside [periplasm]

1129. Tempol 4-O-Glucoside diffusion extracellular to periplasm (TPNO_4Gtex)
   Tempol 4-O-Glucoside [extracellular space] <-> Tempol 4-O-Glucoside [periplasm]

1130. Trehalose diffusion extracellular to periplasm (TREtex)
   Trehalose [extracellular space] <-> Trehalose [periplasm]

1131. trehalose transport via PEP:Pyr PTS, periplasmatic (TREptspp), EC 2.7.1.69
   Phosphoenolpyruvate [cytosol] + Trehalose [periplasm] -> Pyruvate [cytosol] + alpha,alpha-Trehalose 6-phosphate [cytosol]

1132. L-tryptophan diffusion extracellular to periplasm (TRP_Ltex)
   L-tryptophan [extracellular space] <-> L-tryptophan [periplasm]

1133. L-tryptophan reversible transport via proton symport, periplasmatic (TRPt2rpp)
   H+ [periplasm] + L-tryptophan [periplasm] <-> H+ [cytosol] + L-tryptophan [cytosol]

1134. thiomethyl-sulphoxide-acetaminophen-glucuronide diffusion extracellular to periplasm (TSACMGLUCtex)
   thiomethyl-sulphoxide-acetaminophen-glucuronide [extracellular space] <-> thiomethyl-sulphoxide-acetaminophen-glucuronide [periplasm]

1135. Glucuronate transport in via proton symport thiomethyl-sulphoxide-acetaminophen-glucuronide, periplasmatic (TSACMGLUCt2pp)
   H+ [periplasm] + thiomethyl-sulphoxide-acetaminophen-glucuronide [periplasm] -> H+ [cytosol] + thiomethyl-sulphoxide-acetaminophen-glucuronide [cytosol]

1136. thiosulfate(2-) diffusion extracellular to periplasm (TSULtex)
   thiosulfate(2-) [extracellular space] <-> thiosulfate(2-) [periplasm]

1137. thiosulfate transport via ABC system, periplasmatic (TSULabcpp), EC 3.6.3.25
   ATP [cytosol] + H2O [cytosol] + thiosulfate(2-) [periplasm] -> ADP [cytosol] + H+ [cytosol] + phosphate [cytosol] + thiosulfate(2-) [cytosol]

1138. tetradecanoate (n-C14:0) diffusion extracellular to periplasm (TTDCAtex)
   tetradecanoate (n-C14:0) [extracellular space] <-> tetradecanoate (n-C14:0) [periplasm]

1139. Tetradecanoate transport via proton symport, periplasmatic (TTDCAt2pp)
   H+ [periplasm] + tetradecanoate (n-C14:0) [periplasm] -> H+ [cytosol] + tetradecanoate (n-C14:0) [cytosol]

1140. L-tyrosine diffusion extracellular to periplasm (TYR_Ltex)
   L-tyrosine [extracellular space] <-> L-tyrosine [periplasm]

1141. L-tyrosine reversible transport via proton symport, periplasmatic (TYRt2rpp)
   H+ [periplasm] + L-tyrosine [periplasm] <-> H+ [cytosol] + L-tyrosine [cytosol]

1142. uracil diffusion extracellular to periplasm (URAtex)
   uracil [extracellular space] <-> uracil [periplasm]

1143. uracil transport in via proton symport, periplasmatic (URAt2pp)
   H+ [periplasm] + uracil [periplasm] -> H+ [cytosol] + uracil [cytosol]

1144. Uridine diffusion extracellular to periplasm (URItex)
   Uridine [extracellular space] <-> Uridine [periplasm]

1145. Uridine Transport in via Proton Symport Reversible, periplasmatic (URIt2rpp)
   H+ [periplasm] + Uridine [periplasm] <-> H+ [cytosol] + Uridine [cytosol]

1146. Uridine Transport in via Sodium Symport, periplasmatic (URIt4pp)
   Sodium [periplasm] + Uridine [periplasm] -> Sodium [cytosol] + Uridine [cytosol]

1147. L-valine diffusion extracellular to periplasm (VAL_Ltex)
   L-valine [extracellular space] <-> L-valine [periplasm]

1148. L-valine transport via ABC system, periplasmatic (VALabcpp)
   ATP [cytosol] + H2O [cytosol] + L-valine [periplasm] -> ADP [cytosol] + H+ [cytosol] + phosphate [cytosol] + L-valine [cytosol]

1149. L-valine reversible transport via proton symport, periplasmatic (VALt2rpp)
   H+ [periplasm] + L-valine [periplasm] <-> H+ [cytosol] + L-valine [cytosol]

1150. Xanthine diffusion extracellular to periplasm (XANtex)
   Xanthine [extracellular space] <-> Xanthine [periplasm]

1151. xanthine transport in via proton symport, periplasmatic (XANt2pp)
   H+ [periplasm] + Xanthine [periplasm] -> H+ [cytosol] + Xanthine [cytosol]

1152. xanthosine diffusion extracellular to periplasm (XTSNtex)
   xanthosine [extracellular space] <-> xanthosine [periplasm]

1153. Xanthosine transport via proton symport (periplasm), periplasmatic (XTSNt2rpp)
   H+ [periplasm] + xanthosine [periplasm] <-> H+ [cytosol] + xanthosine [cytosol]

1154. aldehydo-D-xylose diffusion extracellular to periplasm (XYL_Dtex)
   aldehydo-D-xylose [extracellular space] <-> aldehydo-D-xylose [periplasm]

1155. D-xylose transport via ABC system, periplasmatic (XYLabcpp)
   ATP [cytosol] + H2O [cytosol] + aldehydo-D-xylose [periplasm] -> ADP [cytosol] + H+ [cytosol] + phosphate [cytosol] + aldehydo-D-xylose [cytosol]

1156. D-Xylose Reversible Transport, periplasmatic (XYLtpp)
   aldehydo-D-xylose [periplasm] <-> aldehydo-D-xylose [cytosol]

1157. Zinc diffusion extracellular to periplasm (ZN2tex)
   Zinc [extracellular space] <-> Zinc [periplasm]

1158. zinc transport via ABC system, periplasmatic (ZNabcpp), EC 3.6.3.5
   ATP [cytosol] + H2O [cytosol] + Zinc [periplasm] -> ADP [cytosol] + H+ [cytosol] + phosphate [cytosol] + Zinc [cytosol]